1496.2554.PATRIC.KEGGprot.bhi (csbl/cdifficile_diet_interactions): Cysteine and methionine metabolism
Organism: an organism or community that the file does not name
26 reactions and 42 genes.
The model file names no subsystems; reactions are grouped by the subsystem or pathway that their identifiers have in BiGG, VMH, KEGG or MetaCyc, so a group may be only a fragment of its pathway.
The model names genes by KEGG entries, such as cdf:CD630_15950. These are probably homologs, not this organism's own genes.

1. Serine Acetyltransferase, EC 2.3.1.30
   Acetyl-CoA + L-Serine <-> O-Acetyl-L-serine + CoA  (cytosol)
   Genes: cdf:CD630_15950 or bsym:CIT39_05030

2. Cysteine Synthase, EC 2.5.1.47, 2.5.1.65
   H2S + O-Acetyl-L-serine -> Acetate + L-Cysteine  (cytosol)
   Genes: pfla:Pflav_073950 or cdf:CD630_16650 or cdf:CD630_15940

3. L-Cysteine Hydrogen-Sulfide-Lyase (Deaminating; Pyruvate-Forming), EC 4.1.99.1, 4.4.1.1, 4.4.1.28
   H2O + L-Cysteine -> Pyruvate + H2S + NH3 + H+  (cytosol)
   Genes: cdc:CD196_1806 or cdf:CD630_34410 or cdc:CD196_2330 or mvu:Metvu_0638 or cdf:CD630_24840 or fpe:Ferpe_0257 or cdf:CD630_27330 or cdf:CD630_26960 or cdc:CD196_2817

4. L-Cystine L-Cysteine-Lyase (Deaminating), EC 4.4.1.1, 4.4.1.8
   L-Cystine + H2O <-> Thiocysteine + NH3 + Pyruvate  (cytosol)
   Genes: cdc:CD196_1806 or cdf:CD630_34410 or cdc:CD196_2330 or cdf:CD630_24840 or fpe:Ferpe_0257 or cdf:CD630_27330 or cdf:CD630_26960 or cdc:CD196_2817

5. 3-Mercaptopyruvate:cyanide sulfurtransferase, EC 2.8.1.2
   Mercaptopyruvate + Sulfite <-> Pyruvate + H2S2O3  (cytosol)
   Genes: cdf:CD630_15350

6. O-Acetyl-L-Homoserine:Hydrogen Sulfide S-(3-Amino-3-Carboxypropyl)Transferase, EC 2.5.1.49, 4.2.99.10
   H2S + O-Acetyl-L-homoserine -> Acetate + Homocysteine  (cytosol)
   Genes: cdf:CD630_18250

7. 5-Methyltetrahydrofolate:L-homocysteine S-methyltransferase, EC 2.1.1.13
   5-Methyltetrahydrofolate + Homocysteine <-> L-Methionine + Tetrahydrofolate  (cytosol)
   Genes: eel:EUBELI_01383 or cdf:CD630_35960

8. L-Methionine methanethiol-lyase (deaminating), EC 4.4.1.11
   L-Methionine + H2O -> NH3 + 2-Oxobutyrate + MTTL  (cytosol)
   Genes: cdf:CD630_35770 or cbi:CLJ_B0032 or tab:CIG75_15095

9. 2-keto-4-methylthiobutyrate transamination, EC 2.6.1.5, 2.6.1.57
   4-methylthio 2-oxobutyrate + L-Glutamate <-> 2-Oxoglutarate + L-Methionine  (cytosol)
   Genes: cdf:CD630_23820 or mdv:C5Q96_00430

10. L-Cysteate:2-oxoglutarate aminotransferase, EC 2.6.1.1
   L-Cysteate + 2-Oxoglutarate <-> 3-Sulfopyruvate + L-Glutamate  (cytosol)
   Genes: cdf:CD630_13390 or cdf:CD630_01070 or pdc:CDIF630_03092

11. 3-Sulfino-L-Alanine:2-Oxoglutarate Aminotransferase, EC 2.6.1.1
   3-Sulfinoalanine + 2-Oxoglutarate <-> 3-Sulfinopyruvate + L-Glutamate  (cytosol)
   Genes: cdf:CD630_13390 or cdf:CD630_01070 or pdc:CDIF630_03092

12. Methionine Adenosyltransferase, EC 2.5.1.6
   H2O + ATP + L-Methionine -> Phosphate + PPi + S-Adenosyl-L-methionine + H+  (cytosol)
   Genes: cdf:CD630_01300

13. Adenosylmethionine Decarboxylase, EC 4.1.1.50
   S-Adenosyl-L-methionine + H+ -> S-Adenosylmethioninamine + CO2  (cytosol)
   Genes: cdf:CD630_08890

14. Putrescine Aminopropyltransferase, EC 2.5.1.16
   Putrescine + S-Adenosylmethioninamine <-> Spermidine + H+ + 5-Methylthioadenosine  (cytosol)
   Genes: cdf:CD630_08900

15. S-Adenosylmethioninamine:Spermidine 3-Aminopropyltransferase, EC 2.5.1.16, 2.5.1.22
   Spermine + H+ + 5-Methylthioadenosine <-> Spermidine + S-Adenosylmethioninamine  (cytosol)
   Genes: cdf:CD630_08900

16. 5'-methylthioadenosine nucleosidase, EC 3.2.2.16, 3.2.2.9
   H2O + 5-Methylthioadenosine <-> 5-Methylthio-D-ribose + Adenine  (cytosol)
   Genes: cdf:CD630_26110

17. S-Adenosyl-L-homocysteine homocysteinylribohydrolase, EC 3.2.2.9
   H2O + S-Adenosyl-homocysteine <-> S-Ribosylhomocysteine + Adenine  (cytosol)
   Genes: cdf:CD630_26110

18. S-(5-deoxy-D-ribos-5-yl)-L-homocysteine homocysteine-lyase[(4S)-4,5-dihydroxypentan-2,3-dione-forming], EC 4.4.1.21
   S-Ribosylhomocysteine -> N-(3-Oxododecanoyl)homoserine lactone + Homocysteine  (cytosol)
   Genes: cdf:CD630_35980

19. ADENOSYLHOMOCYSTEINASE-RXN, EC 3.3.1.1
   H2O + S-Adenosyl-homocysteine <-> Homocysteine + Adenosine  (cytosol)
   Genes: prg:RB151_009590

20. DNA (cytosine-5-)-methyltransferase, EC 2.1.1.37
   DNA cytosine + S-Adenosyl-L-methionine <-> DNA 5-methylcytosine + S-Adenosyl-homocysteine + H+  (cytosol)
   Genes: dsw:QR90_05065 or paco:AACT_1065 or kan:IMCC3317_00230 or sgq:SGLAD_v1c04160 or rto:RTO_14860

21. Beta-cystathionase, EC 4.4.1.8
   (2R)-2-azaniumyl-4-{[(2R)-2-azaniumyl-2-carboxylatoethyl]sulfanyl}butanoate + H2O -> Homocysteine + NH3 + Pyruvate  (cytosol)
   Genes: cdc:CD196_1806 or cdf:CD630_34410 or cdc:CD196_2330 or cdf:CD630_24840 or fpe:Ferpe_0257 or cdf:CD630_27330 or cdf:CD630_26960 or cdc:CD196_2817

22. 3-Mercaptolactate:NAD+ oxidoreductase, EC 1.1.1.27
   3-Mercaptolactate + NAD <-> NADH + H+ + Mercaptopyruvate  (cytosol)
   Genes: cdf:CD630_21640 or vcp:H9L18_04950

23. Homoserine O-Succinyltransferase, EC 2.3.1.46
   Succinyl-CoA + L-Homoserine -> O-Succinyl-L-homoserine + CoA  (cytosol)
   Genes: cdf:CD630_18260

24. Acetyl-CoA:L-homoserine O-acetyltransferase, EC 2.3.1.31
   Acetyl-CoA + L-Homoserine -> O-Acetyl-L-homoserine + CoA  (cytosol)
   Genes: cdf:CD630_18260

25. L-Serine hydro-lyase (deaminating), EC 4.3.1.17
   L-Serine <-> Dehydroalanine + H2O  (cytosol)
   Genes: cdf:CD630_32220

26. 3-Sulfino-L-alanine 4-carboxy-lyase, EC 4.1.1.12
   3-Sulfinoalanine + H+ <-> Sulfur dioxide + L-Alanine  (cytosol)
   Genes: cdf:CD630_25150